Exchange and demand reactions in an organism or community that the file does not name
Subsystem of unknown_taxon_SEED_model (freiburgermsu/CommScores), a genome-scale metabolic model of an organism or community that the file does not name. It holds 148 reactions.

Boundary reactions, extracellular, both ways: H+; Fumarate; Nitrite; Ornithine; Urea; Succinate; 4-Hydroxybenzoate; L-methionine R-oxide; Pb; Glycine; PPi; Salicin; NO; Nitrous oxide; L-Proline; Na+; Cd2+; Inosine; GLUM; D-Fructose; L-Glutamate; Cytidine; Cu2+; Glycerol-3-phosphate; L-Leucine; Thymidine; D-Mannitol; Cys-Gly; (R)-3-Hydroxybutanoate; NH3; Ni2+; hexanesulfonate; Malonate; Maltose; K+; Glycerol; Phosphate; GABA; L-Methionine; Citrate; Deoxyadenosine; Zn2+; fe3; Uridine; Palmitate; L-Histidine; Sucrose; ethanesulfonate; Dulcose; Taurine; D-Serine; Spermidine; L-Arginine; L-Serine; D-Methionine; L-Aspartate; N-Acetyl-D-glucosamine; L-Lysine; Ursin; Putrescine; XAN; Allantoin; L-Arabinose; Amylotriose; Heme; D-Alanine; Cytosine; Molybdate; D-Mannose; Thiamin; Acetoacetate; Butyrate; L-Lactate; Isethionate; butanesulfonate; BET; L-Tryptophan; Sulfate; Myristic acid; D-Glucarate; Phosphonate; Mn2+; Guanosine; L-Methionine S-oxide; 2-Oxoglutarate; Aminoethanol; D-Malate; D-Glucose; Nitrate; Carnitine; TRHL; D-Ribose; Sulfoacetate; Mg; H2S2O3; L-Tyrosine; L-Isoleucine; Vitamin B12; methanesulfonate; Uracil; L-Glutamine; L-Valine; ocdca; L-Phenylalanine; L-Malate; Adenine; L-Cystine; Calomide; Ala-Ala; Choline; Fe2+; Ubiquinone-8; Ubiquinol-8; Cbl; Maltohexaose; LITHIUM ION; Arsenite; Nicotinamide ribonucleotide; Co2+; D-Galactonate; Hg2+; Propionate; L-Threonine; L-Homoserine; Acetate; Pyruvate; H2O; Tetrathionate; Formate; O2; BDOH; Methanol; CO2; Enterobactin; Fe-enterochlin; Ethanol; Acetaldehyde; H2; D-Lactate; H2S; Sulfite; Ca2+; Cl-; 4-Hydroxy-benzylalcohol; L-Alanine.

Boundary reactions, cytosol, both ways: glycogen(n-1); S-Adenosyl-4-methylthio-2-oxobutanoate; Biomass.